One subsystem of 376_genome (pavan-kumar-s/community_modelling), a genome-scale metabolic model of an organism or community that the file does not name: 7 reactions and 4 genes.

- 2 NADH + Crotonyl-CoA + 2 Oxidizedferredoxin -> 2 NAD + Butyryl-CoA + 2 Reducedferredoxin in the cytosol. Butyryl-CoA dehydrogenase (Etf complex) (EC 1.3.1.109), encoded by NODE_5_59115_58114.
- Acetate + Butyryl-CoA <-> Acetyl-CoA + Butyrate in the cytosol. Butanoyl-CoA:acetate CoA-transferase (EC 2.8.3.1, 2.8.3.8), encoded by NODE_3_451349_450504 or NODE_8_178534_177695.
- Acetate + Acetoacetyl-CoA <-> Acetyl-CoA + Acetoacetate in the cytosol. Acetoacetyl-CoA:acetate CoA-transferase (EC 2.8.3.1, 2.8.3.8), encoded by NODE_3_451349_450504 or NODE_8_178534_177695.
- H+ + Acetyl-CoA + 3-Hydroxy-5-oxohexanoate <-> Acetate + 3-Hydroxy-5-oxohexanoyl-CoA in the cytosol. 3-hydroxy-5-oxohexanoyl-CoA:acetate CoA-transferase (EC 2.8.3.1, 2.8.3.8), encoded by NODE_3_451349_450504 or NODE_8_178534_177695.
- Acetate + Acyl-CoA -> H+ + Acetyl-CoA + Alkanate in the cytosol. Acyl-CoA:acetate CoA-transferase (EC 2.8.3.1, 2.8.3.8), encoded by NODE_3_451349_450504 or NODE_8_178534_177695.
- Acetyl-CoA + Hexanoate <-> Acetate + Hexanoyl-CoA in the cytosol. Acetyl-CoA:hexanoate-CoA transferase (EC 2.8.3.1, 2.8.3.8), encoded by NODE_3_451349_450504 or NODE_8_178534_177695.
- Acetyl-CoA + Succinate <-> Acetate + Succinyl-CoA in the cytosol. RXN-8807 (EC 2.8.3.18), encoded by NODE_1_519381_517900.

Genes: NODE_3_451349_450504, NODE_8_178534_177695, NODE_1_519381_517900, NODE_5_59115_58114

Subsystem: succinate fermentation to butanoate